Pyrimidine metabolism in Acinetobacter baumannii strain 1096996.4
Subsystem of iCN718 strain model 1096996.4, a genome-scale metabolic model of Acinetobacter baumannii strain 1096996.4. It holds 27 reactions and 15 genes.

reaction | equation | compartment | EC | gene rule | PMID
DTMP kinase | ATP C10H12N5O13P3 + DTMP C10H13N2O8P <=> ADP C10H12N5O10P2 + DTDP C10H13N2O11P2 | cytosol | 2.7.4.12, 2.7.4.13, 2.7.4.9 | ABAYE0933 | -
Nucleoside-diphosphate kinase (ATP:dTDP) | ATP C10H12N5O13P3 + DTDP C10H13N2O11P2 <=> ADP C10H12N5O10P2 + DTTP C10H13N2O14P3 | cytosol | 2.7.4.6 | ABAYE3267 | -
Cytidylate kinase (CMP) | ATP C10H12N5O13P3 + CMP C9H12N3O8P <=> ADP C10H12N5O10P2 + CDP C9H12N3O11P2 | cytosol | 2.7.4.14, 2.7.4.25 | ABAYE2062 | -
Nucleoside-diphosphate kinase (ATP:CDP) | ATP C10H12N5O13P3 + CDP C9H12N3O11P2 <=> ADP C10H12N5O10P2 + CTP C9H12N3O14P3 | cytosol | 2.7.4.6 | ABAYE3267 | -
DCTP deaminase | CTP C9H12N3O14P3 + H2O + H+ => Ammonium + UTP C9H11N2O15P3 | cytosol | 3.5.4.13 | ABAYE3025 | -
CTP synthase (glutamine) | ATP C10H12N5O13P3 + L-Glutamine + H2O + UTP C9H11N2O15P3 => ADP C10H12N5O10P2 + CTP C9H12N3O14P3 + L-Glutamate + 2 H+ + Phosphate | cytosol | 6.3.4.2 | pyrG | -
Nucleoside triphosphate pyrophosphorylase (utp) | H2O + UTP C9H11N2O15P3 => H+ + Diphosphate + UMP C9H11N2O9P | cytosol | 3.6.1.8, 3.6.1.9 | ABAYE3179 | -
Uracil phosphoribosyltransferase | 5-Phospho-alpha-D-ribose 1-diphosphate + Uracil <=> Diphosphate + UMP C9H11N2O9P | cytosol | 2.4.2.9 | ABAYE3047 | -
5'-nucleotidase (UMP) | H2O + UMP C9H11N2O9P => Phosphate + Uridine | cytosol | 3.1.3.5 | ABAYE1047 or ABAYE1886 | -
Ribonucleoside-diphosphate reductase (CDP) | CDP C9H12N3O11P2 + Reduced thioredoxin => DCDP C9H12N3O10P2 + H2O + Oxidized thioredoxin | cytosol | 1.17.4.1 | ABAYE3065 and ABAYE3067 | -
Nucleoside-diphosphate kinase (ATP:dCDP) | ATP C10H12N5O13P3 + DCDP C9H12N3O10P2 <=> ADP C10H12N5O10P2 + DCTP C9H12N3O13P3 | cytosol | 2.7.4.6 | ABAYE3267 | -
DCTP deaminase | DCTP C9H12N3O13P3 + H2O + H+ => DUTP C9H11N2O14P3 + Ammonium | cytosol | 3.5.4.13 | ABAYE3025 | -
Nucleoside-diphosphate kinase (ATP:dUDP) | ATP C10H12N5O13P3 + DUDP C9H11N2O11P2 <=> ADP C10H12N5O10P2 + DUTP C9H11N2O14P3 | cytosol | 2.7.4.6 | ABAYE3267 | -
DUTP diphosphatase | DUTP C9H11N2O14P3 + H2O => DUMP C9H11N2O8P + H+ + Diphosphate | cytosol | 3.6.1.-, 3.6.1.23, 3.6.1.9 | ABAYE3179 or ABAYE2929 | -
Uridylate kinase (dUMP) | ATP C10H12N5O13P3 + DUMP C9H11N2O8P <=> ADP C10H12N5O10P2 + DUDP C9H11N2O11P2 | cytosol | 2.7.4.13, 2.7.4.4, 2.7.4.9 | ABAYE0933 | -
Cytidylate kinase (dCMP) | ATP C10H12N5O13P3 + DCMP C9H12N3O7P <=> ADP C10H12N5O10P2 + DCDP C9H12N3O10P2 | cytosol | 2.7.4.13, 2.7.4.14, 2.7.4.25 | ABAYE2062 | -
Thioredoxin reductase (NADPH) | H+ + NADPH + Oxidized thioredoxin => NADP+ + Reduced thioredoxin | cytosol | 1.6.4.5, 1.8.1.9 | ABAYE2940 or ABAYE3661 | -
Ribonucleoside-diphosphate reductase (UDP) | Reduced thioredoxin + UDP C9H11N2O12P2 => DUDP C9H11N2O11P2 + H2O + Oxidized thioredoxin | cytosol | 1.17.4.1 | ABAYE3065 and ABAYE3067 | -
Deoxyuridine phosphorylase | Deoxyuridine + Phosphate => 2-Deoxy-D-ribose 1-phosphate + Uracil | cytosol | 2.4.2.1, 2.4.2.2, 2.4.2.3 | - | -
Pseudouridylate synthase | 2 H+ + Alpha-D-Ribose 5-phosphate + Uracil <=> H2O + Pseudouridine 5 phosphate C9H11N2O9P | cytosol | - | ABAYE1445 | -
Cytosine deaminase | Cytosine + H2O + H+ <=> Ammonium + Uracil | cytosol | 3.5.4.1 | - | -
5'-nucleotidase (CMP) | CMP C9H12N3O8P + H2O => Cytidine + Phosphate | cytosol | 3.1.3.5, 3.1.3.91 | ABAYE1047 or ABAYE1886 | -
Cytidine deaminase | Cytidine + H2O + H+ => Ammonium + Uridine | cytosol | 3.5.4.5 | - | -
5'-nucleotidase (dCMP) | DCMP C9H12N3O7P + H2O => Deoxycytidine + Phosphate | cytosol | 3.1.3.5, 3.1.3.89 | ABAYE1047 or ABAYE1886 | -
5'-nucleotidase (dTMP) | DTMP C10H13N2O8P + H2O => Phosphate + Thymidine C10H14N2O5 | cytosol | 3.1.3.35, 3.1.3.5, 3.1.3.89 | ABAYE1047 or ABAYE1886 | -
Thymidine phosphorylase | Phosphate + Thymidine C10H14N2O5 => 2-Deoxy-D-ribose 1-phosphate + Thymine C5H6N2O2 | cytosol | 2.4.2.2, 2.4.2.4 | - | -
5-Methylcytosine aminohydrolase | 5-Methylcytosine + H2O + H+ => Ammonium + Thymine C5H6N2O2 | cytosol | 3.5.4.1 | - | -